One subsystem of KBase model GCF_000021985.1, a genome-scale metabolic model of Thioalkalivibrio sulfidiphilus HL-EbGr7: 8 reactions and 8 genes.
The model file names no subsystems; reactions are grouped by the subsystem or pathway that their identifiers have in BiGG, VMH, KEGG or MetaCyc, so a group may be only a fragment of its pathway.

- H2O [cytosol] + ATP [cytosol] + Cbl [extracellular space] → ADP [cytosol] + Phosphate [cytosol] + H+ [cytosol] + Cbl [cytosol]. Cob(1)alamin transport via ABC system (EC 3.6.3.33), encoded by TGR7_RS07915 and TGR7_RS13310.
- H2O [cytosol] + ATP [cytosol] + Glycerol-3-phosphate [extracellular space] → ADP [cytosol] + Phosphate [cytosol] + H+ [cytosol] + Glycerol-3-phosphate [cytosol]. ATP phosphohydrolase (glycerol-3-phosphate-importing) (EC 3.6.3.20, 7.6.2.j), encoded by TGR7_RS09690.
- L-Glutamate [extracellular space] + Na+ [extracellular space] ⇌ L-Glutamate [cytosol] + Na+ [cytosol]. Na+/glutamate symport, encoded by TGR7_RS08655.
- L-Arginine [extracellular space] + Ornithine [cytosol] ⇌ L-Arginine [cytosol] + Ornithine [extracellular space]. arginine/ornithine antiporter, encoded by TGR7_RS04145.
- H2O [cytosol] + ATP [cytosol] + Spermidine [extracellular space] → ADP [cytosol] + Phosphate [cytosol] + H+ [cytosol] + Spermidine [cytosol]. spermidine transport via ABC system (EC 3.6.3.31), encoded by TGR7_RS06315 and TGR7_RS06320 and TGR7_RS06310.
- H2O [cytosol] + ATP [cytosol] + Putrescine [extracellular space] → ADP [cytosol] + Phosphate [cytosol] + H+ [cytosol] + Putrescine [cytosol]. putrescine transport via ABC system (EC 3.6.3.31), encoded by TGR7_RS06315 and TGR7_RS06320 and TGR7_RS06310.
- D-Glucose [extracellular space] + Phosphoenolpyruvate [cytosol] → Pyruvate [cytosol] + D-glucose-6-phosphate [cytosol]. D-glucose transport via PEP:Pyr PTS, no gene assigned.
- Mn2+ [extracellular space] + H+ [extracellular space] → Mn2+ [cytosol] + H+ [cytosol]. manganese transport in via proton symport (EC 2.A.55.-.-), no gene assigned.

Subsystem: Transport, Inner Membrane